UDP-N-acetyl-D-glucosamine biosynthesis I in an organism or community that the file does not name
Subsystem of L_lactis_3A (DriesClose/Validation-PaRMMoSaHN), a genome-scale metabolic model of an organism or community that the file does not name. It holds 9 reactions and 4 genes.

1. D-glucose-6-phosphate aldose-ketose-isomerase, EC 5.3.1.9
   D-glucose-6-phosphate <-> D-fructose-6-phosphate  (cytosol)
   Genes: EABAIN_11900

2. L-glutamine:D-fructose-6-phosphate isomerase (deaminating), EC 2.6.1.16, 5.3.1.19
   L-Glutamine + D-fructose-6-phosphate <-> L-Glutamate + D-Glucosamine phosphate  (cytosol)
   Genes: EABAIN_05665

3. L-glutamine:D-fructose-6-phosphate isomerase (deaminating), EC 2.6.1.16, 5.3.1.19
   L-Glutamine + 6-O-phosphonato-beta-D-fructofuranose <-> L-Glutamate + D-Glucosamine phosphate  (cytosol)
   Genes: EABAIN_05665

4. D-Glucosamine 1-phosphate 1,6-phosphomutase, EC 5.4.2.10
   D-Glucosamine1-phosphate <-> D-Glucosamine phosphate  (cytosol)
   Genes: EABAIN_02335

5. beta-D-Glucose 6-phosphate ketol-isomerase, EC 5.3.1.9
   beta-D-Glucose 6-phosphate <-> D-fructose-6-phosphate  (cytosol)
   Genes: EABAIN_11900

6. alpha-D-Glucose 6-phosphate ketol-isomerase, EC 5.3.1.9
   D-glucose-6-phosphate <-> beta-D-Glucose 6-phosphate  (cytosol)
   Genes: EABAIN_11900

7. Acetyl-CoA:D-glucosamine-1-phosphate N-acetyltransferase, EC 2.3.1.157
   Acetyl-CoA + D-Glucosamine1-phosphate -> H+ + CoA + N-Acetyl-D-glucosamine1-phosphate  (cytosol)
   Genes: EABAIN_10535

8. UTP:N-acetyl-alpha-D-glucosamine-1-phosphate uridylyltransferase, EC 2.7.7.23
   UTP + N-Acetyl-D-glucosamine1-phosphate <-> PPi + UDP-N-acetylglucosamine  (cytosol)
   Genes: EABAIN_10535

9. alpha-D-Glucose 6-phosphate ketol-isomerase, EC 5.3.1.9
   6-O-phosphonato-alpha-D-glucopyranose <-> 6-O-phosphonato-beta-D-fructofuranose  (cytosol)
   Genes: EABAIN_11900